Lipopolysaccharide Biosynthesis / Recycling in an organism or community that the file does not name
Subsystem of P_melaninogenica (behzadk/ParaGEM), a genome-scale metabolic model of an organism or community that the file does not name. It holds 16 reactions and 15 genes.
The model file names no subsystems; reactions are grouped by the subsystem or pathway that their identifiers have in BiGG, VMH, KEGG or MetaCyc, so a group may be only a fragment of its pathway.

1. 3-deoxy -D-manno-octulosonic -acid 8-phosphate synthase, EC 2.5.1.55
   D-Arabinose 5-phosphate + H2O + Phosphoenolpyruvate => 3-Deoxy-D-manno-octulosonate 8-phosphate + Phosphate  (cytosol)
   Genes: ADK96213_1

2. 3-deoxy-manno-octulosonate-8-phosphatase, EC 3.1.3.45
   H2O + 3-Deoxy-D-manno-octulosonate 8-phosphate => 3-Deoxy-D-manno-2-octulosonate + Phosphate  (cytosol)
   Genes: ADK97329_1

3. 3-deoxy-manno-octulosonate cytidylyltransferase, EC 2.7.7.38
   CTP + 3-Deoxy-D-manno-2-octulosonate => CMP-3-deoxy-D-manno-octulosonate + Diphosphate  (cytosol)
   Genes: ADK96754_1

4. 3-deoxy-D-manno-octulosonic acid transferase, EC 2.4.99.12
   CMP-3-deoxy-D-manno-octulosonate + 2,3,2'3'-Tetrakis(beta-hydroxymyristoyl)-D-glucosaminyl-1,6-beta-D-glucosamine 1,4'-bisphosphate => CMP + H+ + KDO-lipid IV(A)  (cytosol)
   Genes: ADK96470_1

5. 3-deoxy-D-manno-octulosonic acid transferase, EC 2.4.99.13
   CMP-3-deoxy-D-manno-octulosonate + KDO-lipid IV(A) => CMP + H+ + KDO(2)-lipid IV(A)  (cytosol)
   Genes: ADK96470_1

6. Endotoxin Synthesis (lauroyl transferase), EC 2.3.1.241
   Dodecanoyl-ACP (n-C12:0ACP) + KDO(2)-lipid IV(A) => Acyl carrier protein + KDO(2)-lipid IV(A) with laurate  (cytosol)

7. UDP-N-acetylglucosamine acyltransferase, EC 2.3.1.129
   (R)-3-Hydroxytetradecanoyl-[acyl-carrier protein] + UDP-N-acetyl-D-glucosamine <=> Acyl carrier protein + UDP-3-O-(3-hydroxytetradecanoyl)-N-acetylglucosamine  (cytosol)
   Genes: ADK95486_1 or ADK96266_1 or (ADK95486_1 and ADK96538_1)

8. UDP-3-O-acetylglucosamine deacetylase, EC 3.5.1.108
   H2O + UDP-3-O-(3-hydroxytetradecanoyl)-N-acetylglucosamine => Acetate + UDP-3-O-(3-hydroxytetradecanoyl)-D-glucosamine  (cytosol)
   Genes: ADK96403_1

9. UDP-3-O-(3-hydroxymyristoyl)glucosamine acyltransferase, EC 2.3.1.191
   (R)-3-Hydroxytetradecanoyl-[acyl-carrier protein] + UDP-3-O-(3-hydroxytetradecanoyl)-D-glucosamine => Acyl carrier protein + H+ + UDP-2,3-bis(3-hydroxytetradecanoyl)glucosamine  (cytosol)
   Genes: ADK95388_1

10. Lipid A disaccaride synthase, EC 2.4.1.182
   2,3-Bis(3-hydroxytetradecanoyl)-beta-D-glucosaminyl 1-phosphate + UDP-2,3-bis(3-hydroxytetradecanoyl)glucosamine => H+ + Lipid A Disaccharide + UDP  (cytosol)
   Genes: ADK95551_1

11. Tetraacyldisaccharide 4'kinase, EC 2.7.1.130
   ATP + Lipid A Disaccharide => ADP + H+ + 2,3,2'3'-Tetrakis(beta-hydroxymyristoyl)-D-glucosaminyl-1,6-beta-D-glucosamine 1,4'-bisphosphate  (cytosol)
   Genes: ADK95969_1

12. UDP-sugar hydrolase, EC 3.6.1.54
   H2O + UDP-2,3-bis(3-hydroxytetradecanoyl)glucosamine => 2 H+ + 2,3-Bis(3-hydroxytetradecanoyl)-beta-D-glucosaminyl 1-phosphate + UMP  (cytosol)
   Genes: ADK95230_1

13. Endotoxin Synthesis (myristoyl transferase), EC 2.3.1.243
   KDO(2)-lipid IV(A) with laurate + Myristoyl-ACP (n-C14:0ACP) => Acyl carrier protein + KDO(2)-lipid (A)  (cytosol)

14. Lipid A transport via ABC system (periplasm)
   ATP [cytosol] + H2O [cytosol] + KDO(2)-lipid (A) [cytosol] => ADP [cytosol] + H+ [cytosol] + Phosphate [cytosol] + KDO(2)-lipid (A) [periplasm]
   Genes: ADK95686_1 or ADK96381_1

15. Phosphoethanolamine transferase (c-C16:1)
   KDO(2)-lipid (A) + Phosphatidylethanolamine (dioctadec-11-enoyl, n-C18:1) => 1,2-Diacyl-sn-glycerol (dioctadec-11-enoyl, n-C18:1) + Phosphoethanolamine KDO(2)-lipid (A)  (periplasm)
   Genes: ADK95973_1

16. Phosphoethanolamine lipid A transport via vector (periplasm to extracellular)
   Phosphoethanolamine KDO(2)-lipid (A) [periplasm] => Phosphoethanolamine KDO(2)-lipid (A) [extracellular space]

Genes: ADK96754_1, ADK97329_1, ADK96213_1, ADK95686_1, ADK96381_1, ADK95551_1, ADK96470_1, ADK95973_1, ADK95969_1, ADK95388_1, ADK95486_1, ADK96266_1, ADK96538_1, ADK96403_1, ADK95230_1